Path2Models BMID000000142459: Fructose and mannose metabolism
Organism: Octadecabacter arcticus 238
10 reactions and 13 genes.
The model assigns no subsystems; reactions are grouped by the KEGG pathway of their KEGG reaction, so a group may be only a fragment of its pathway. Arrows are two-way because the pipeline did not curate directions.

1. D-fructose-1,6-bisphosphate D-glyceraldehyde-3-phosphate-lyase (glycerone-phosphate-forming), EC 4.1.2.13
   D-fructofuranose 1,6-bisphosphate(4-) <=> D-glyceraldehyde 3-phosphate + glycerone phosphate  (intracellular)
   Genes: OA238_c00440 or OA238_c11070 or OA238_c34910 or OA238_c42180 or OA238_c43190

2. D-glyceraldehyde-3-phosphate aldose-ketose-isomerase, EC 5.3.1.1
   glycerone phosphate <=> D-glyceraldehyde 3-phosphate  (intracellular)
   Genes: OA238_c12960 or OA238_c42210

3. D-Fructose 1-phosphate D-glyceraldehyde-3-phosphate-lyase, EC 4.1.2.13
   D-glyceraldehyde + glycerone phosphate <=> D-fructofuranose 1-phosphate(2-)  (intracellular)
   Genes: OA238_c00440 or OA238_c11070 or OA238_c34910 or OA238_c42180 or OA238_c43190

4. L-Fuculose-1-phosphate lactaldehyde-lyase, EC 4.1.2.17
   (S)-lactaldehyde + glycerone phosphate <=> L-fuculose 1-phosphate(2-)  (intracellular)
   Genes: OA238_c03820

5. D-Fructose-1,6-bisphosphate 1-phosphohydrolase, EC 3.1.3.11
   H2O + D-fructofuranose 1,6-bisphosphate(4-) <=> beta-D-fructofuranose 6-phosphate(2-) + phosphate  (intracellular)
   Genes: OA238_c00430 or OA238_c05650 or OA238_c42190

6. ATP:D-fructose 6-phosphotransferase, EC 2.7.1.1, 2.7.1.4
   H(+) + ADP + beta-D-fructofuranose 6-phosphate(2-) <=> beta-D-fructofuranose + ATP  (intracellular)
   Genes: OA238_c10040

7. ATP:D-fructose-6-phosphate 1-phosphotransferase, EC 2.7.1.11
   H(+) + D-fructofuranose 1,6-bisphosphate(4-) + ADP <=> ATP + beta-D-fructofuranose 6-phosphate(2-)  (intracellular)
   Genes: OA238_c00430 or OA238_c05650 or OA238_c42190

8. diphosphate:D-fructose-6-phosphate 1-phosphotransferase, EC 2.7.1.90
   H(+) + D-fructofuranose 1,6-bisphosphate(4-) + phosphate <=> diphosphate(3-) + beta-D-fructofuranose 6-phosphate(2-)  (intracellular)
   Genes: OA238_c00430 or OA238_c05650 or OA238_c42190

9. Protein-N(pai)-phosphohistidine:sugar N(pai)-phosphotransferase, EC 2.7.1.69
   2 H(+) + D-mannopyranose 6-phosphate(2-) + Protein histidine <=> D-mannopyranose + Protein N(pi)-phospho-L-histidine  (intracellular)
   Genes: OA238_c02320

10. ATP:D-mannose 6-phosphotransferase, EC 2.7.1.1, 2.7.1.7
   H(+) + D-mannopyranose 6-phosphate(2-) + ADP <=> D-mannopyranose + ATP  (intracellular)
   Genes: OA238_c02320